One subsystem of C_comes (behzadk/ParaGEM), a genome-scale metabolic model of an organism or community that the file does not name: 83 reactions and 46 genes.
The model file names no subsystems; reactions are grouped by the subsystem or pathway that their identifiers have in BiGG, VMH, KEGG or MetaCyc, so a group may be only a fragment of its pathway.

1. 2-Acyl-sn-glycero-3-phosphatidate (n-C14:0) transporter via facilitated diffusion (periplasm)
   2-tetradecanoyl-sn-glycerol 3-phosphate [periplasm] => 2-tetradecanoyl-sn-glycerol 3-phosphate [cytosol]

2. 2-Acyl-sn-glycero-3-phosphatidate (n-C14:1) transporter via facilitated diffusion (periplasm)
   2-tetradec-7-enoyl-sn-glycerol 3-phosphate [periplasm] => 2-tetradec-7-enoyl-sn-glycerol 3-phosphate [cytosol]

3. 2-Acyl-sn-glycero-3-phosphatidate (n-C16:0) transporter via facilitated diffusion (periplasm)
   2-hexadecanoyl-sn-glycerol 3-phosphate [periplasm] => 2-hexadecanoyl-sn-glycerol 3-phosphate [cytosol]

4. 2-Acyl-sn-glycero-3-phosphatidate (n-C16:1) transporter via facilitated diffusion (periplasm)
   2-hexadec-9-enoyl-sn-glycerol 3-phosphate [periplasm] => 2-hexadec-9-enoyl-sn-glycerol 3-phosphate [cytosol]

5. 2-Acyl-sn-glycero-3-phosphatidate (n-C18:0) transporter via facilitated diffusion (periplasm)
   2-octadecanoyl-sn-glycerol 3-phosphate [periplasm] => 2-octadecanoyl-sn-glycerol 3-phosphate [cytosol]

6. 2-Acyl-sn-glycero-3-phosphatidate (n-C18:1) transporter via facilitated diffusion (periplasm)
   2-octadec-11-enoyl-sn-glycerol 3-phosphate [periplasm] => 2-octadec-11-enoyl-sn-glycerol 3-phosphate [cytosol]

7. 2-Acyl-sn-glycero-3-phosphoethanolamine (n-C12:0) transporter via facilitated diffusion (periplasm)
   2-Acyl-sn-glycero-3-phosphoethanolamine (n-C12:0) [periplasm] => 2-Acyl-sn-glycero-3-phosphoethanolamine (n-C12:0) [cytosol]

8. 2-Acyl-sn-glycero-3-phosphoethanolamine (n-C14:0) transporter via facilitated diffusion (periplasm)
   2-Acyl-sn-glycero-3-phosphoethanolamine (n-C14:0) [periplasm] => 2-Acyl-sn-glycero-3-phosphoethanolamine (n-C14:0) [cytosol]

9. 2-Acyl-sn-glycero-3-phosphoethanolamine (n-C16:0) transporter via facilitated diffusion (periplasm)
   2-Acyl-sn-glycero-3-phosphoethanolamine (n-C16:0) [periplasm] => 2-Acyl-sn-glycero-3-phosphoethanolamine (n-C16:0) [cytosol]

10. 2-Acyl-sn-glycero-3-phosphoethanolamine (n-C16:1) transporter via facilitated diffusion (periplasm)
   2-Acyl-sn-glycero-3-phosphoethanolamine (n-C16:1) [periplasm] => 2-Acyl-sn-glycero-3-phosphoethanolamine (n-C16:1) [cytosol]

11. 2-Acyl-sn-glycero-3-phosphoethanolamine (n-C18:0) transporter via facilitated diffusion (periplasm)
   2-Acyl-sn-glycero-3-phosphoethanolamine (n-C18:0) [periplasm] => 2-Acyl-sn-glycero-3-phosphoethanolamine (n-C18:0) [cytosol]

12. 2-Acyl-sn-glycero-3-phosphoethanolamine (n-C18:1) transporter via facilitated diffusion (periplasm)
   2-Acyl-sn-glycero-3-phosphoethanolamine (n-C18:1) [periplasm] => 2-Acyl-sn-glycero-3-phosphoethanolamine (n-C18:1) [cytosol]

13. 2-Acyl-sn-glycero-3-phosphoglycerol (n-C12:0) transporter via facilitated diffusion (periplasm)
   2-Acyl-sn-glycero-3-phosphoglycerol (n-C12:0) [periplasm] => 2-Acyl-sn-glycero-3-phosphoglycerol (n-C12:0) [cytosol]

14. 3OXOADPt LPAREN pp RPAREN
   H+ [periplasm] + 3-Oxoadipate [periplasm] <=> H+ [cytosol] + 3-Oxoadipate [cytosol]

15. 4-hydroxy-L-threonine transport
   H+ [periplasm] + 4-Hydroxy-L-threonine [periplasm] <=> 4-Hydroxy-L-threonine [cytosol] + H+ [cytosol]

16. N-Acetyl-D-glucosamine transport via PEP:Pyr PTS  (periplasm)
   Phosphoenolpyruvate [cytosol] + N-Acetyl-D-glucosamine [periplasm] => N-Acetyl-D-glucosamine 6-phosphate [cytosol] + Pyruvate [cytosol]
   Genes: (EEG88770_1 and EEG89201_1) or (EEG88770_1 and EEG89201_1 and EEG91491_1) or (EEG89201_1 and EEG91491_1 and EEG91494_1)

17. Adenine transport via proton symport (reversible) (periplasm)
   Adenine [periplasm] + H+ [periplasm] <=> Adenine [cytosol] + H+ [cytosol]
   Genes: EEG90876_1

18. D-alanyl-D-alanine (DalaDala) transport via ABC system (periplasm)
   ATP [cytosol] + H2O [cytosol] + D-Alanyl-D-alanine [periplasm] => ADP [cytosol] + D-Alanyl-D-alanine [cytosol] + H+ [cytosol] + Phosphate [cytosol]
   Genes: EEG88806_1 and EEG88809_1 and EEG90804_1 and EEG90806_1 and EEG91246_1

19. L-alanine transport in via sodium symport (periplasm)
   L-Alanine [periplasm] + Sodium [periplasm] => L-Alanine [cytosol] + Sodium [cytosol]
   Genes: EEG89612_1

20. L-arginine transport via ABC system (periplasm), EC 3.6.3.21
   ATP [cytosol] + H2O [cytosol] + L-Arginine [periplasm] => ADP [cytosol] + L-Arginine [cytosol] + H+ [cytosol] + Phosphate [cytosol]
   Genes: EEG90182_1 and EEG90995_1

21. Aspartate transport via proton symport (2 H) (periplasm)
   L-Aspartate [periplasm] + 2 H+ [periplasm] => L-Aspartate [cytosol] + 2 H+ [cytosol]
   Genes: EEG91417_1

22. L-aspartate transport in via proton symport (periplasm)
   L-Aspartate [periplasm] + H+ [periplasm] => L-Aspartate [cytosol] + H+ [cytosol]
   Genes: EEG91417_1

23. Calcium transport via ABC system (periplasm), EC 3.6.3.8
   ATP [cytosol] + H2O [cytosol] + Calcium [periplasm] => ADP [cytosol] + Calcium [cytosol] + H+ [cytosol] + Phosphate [cytosol]
   Genes: EEG89424_1

24. L-Cysteinylglycine (Cys-Gly) transport via ABC system (periplasm)
   ATP [cytosol] + H2O [cytosol] + Cys-Gly [periplasm] => ADP [cytosol] + Cys-Gly [cytosol] + H+ [cytosol] + Phosphate [cytosol]
   Genes: EEG88806_1 and EEG88809_1 and EEG90804_1 and EEG90806_1 and EEG91246_1

25. CITt kt
   Citrate [periplasm] + H+ [periplasm] => Citrate [cytosol] + H+ [cytosol]
   Genes: EEG90264_1

26. Cytosine transport in via proton symport (periplasm)
   Cytosine [periplasm] + H+ [periplasm] => Cytosine [cytosol] + H+ [cytosol]
   Genes: EEG91210_1

27. L-cysteine uptake via ABC system (periplasm), EC 3.6.3.21
   ATP [cytosol] + H2O [cytosol] + L-Cysteine [periplasm] => ADP [cytosol] + L-Cysteine [cytosol] + H+ [cytosol] + Phosphate [cytosol]
   Genes: EEG90001_1 and EEG90002_1 and EEG90181_1

28. Formaldehyde transport via diffusion (periplasm)
   Formaldehyde [periplasm] <=> Formaldehyde [cytosol]
   Genes: none (spontaneous)

29. Iron (II) transport via ABC system (GTP) (periplasm)
   GTP [cytosol] + H2O [cytosol] + Fe2+ [periplasm] => Fe2+ [cytosol] + GDP [cytosol] + H+ [cytosol] + Phosphate [cytosol]
   Genes: EEG88546_1

30. Iron (III) transport via ABC system (GTP) (periplasm)
   GTP [cytosol] + H2O [cytosol] + Fe3+ [periplasm] => Fe3+ [cytosol] + GDP [cytosol] + H+ [cytosol] + Phosphate [cytosol]
   Genes: EEG88546_1

31. Enterochelin transport2 via ABC system periplasm
   ATP [cytosol] + Enterochelin [cytosol] + H2O [cytosol] => ADP [cytosol] + H+ [cytosol] + Phosphate [cytosol] + Enterochelin [periplasm]
   Genes: EEG90788_1

32. Fructoselysine transport via proton symport (periplasm)
   Fructoselysine [periplasm] + H+ [periplasm] => Fructoselysine [cytosol] + H+ [cytosol]

33. Fructose transport via PEP:Pyr PTS (f6p generating) (periplasm)
   Phosphoenolpyruvate [cytosol] + D-Fructose [periplasm] => D-Fructose 6-phosphate [cytosol] + Pyruvate [cytosol]

34. Fumarate transport via proton symport (2 H) (periplasm)
   Fumarate [periplasm] + 2 H+ [periplasm] => Fumarate [cytosol] + 2 H+ [cytosol]
   Genes: EEG91417_1

35. D-galactose transport via ABC system (periplasm), EC 3.6.3.17
   ATP [cytosol] + H2O [cytosol] + D-Galactose [periplasm] => ADP [cytosol] + D-Galactose [cytosol] + H+ [cytosol] + Phosphate [cytosol]
   Genes: (EEG87833_1 and EEG87837_1 and EEG90416_1) or (EEG90971_1 and EEG90972_1 and EEG91197_1) or (EEG90971_1 and EEG90972_1 and EEG90973_1 and EEG90974_1)

36. D-glucose transport via ABC system (periplasm), EC 3.6.3.17
   ATP [cytosol] + H2O [cytosol] + D-Glucose [periplasm] => ADP [cytosol] + D-Glucose [cytosol] + H+ [cytosol] + Phosphate [cytosol]
   Genes: EEG87833_1 and EEG87837_1 and EEG90416_1

37. D-gluconate transport via proton symport, reversible (periplasm)
   D-Gluconate [periplasm] + H+ [periplasm] <=> D-Gluconate [cytosol] + H+ [cytosol]
   Genes: EEG89060_1

38. L-glutamate transport via proton symport, reversible (periplasm)
   L-Glutamate [periplasm] + H+ [periplasm] <=> L-Glutamate [cytosol] + H+ [cytosol]
   Genes: EEG91417_1

39. Glycerol transport via channel (periplasm)
   Glycerol [cytosol] <=> Glycerol [periplasm]
   Genes: none (spontaneous)

40. Glycine transport in via sodium symport (periplasm)
   Glycine [periplasm] + Sodium [periplasm] => Glycine [cytosol] + Sodium [cytosol]
   Genes: EEG89612_1

41. H2O transport via diffusion (periplasm)
   H2O [periplasm] <=> H2O [cytosol]
   Genes: none (spontaneous)

42. L-alanyl-L-glutamate transport in via proton symport (periplasm)
   L-alanine-L-glutamate [periplasm] + H+ [periplasm] => L-alanine-L-glutamate [cytosol] + H+ [cytosol]
   Genes: EEG89732_1 or EEG90174_1

43. Malate transport via proton symport (2 H) (periplasm)
   2 H+ [periplasm] + L-Malate [periplasm] => 2 H+ [cytosol] + L-Malate [cytosol]
   Genes: EEG91417_1

44. Melibiose transport in via symport (periplasm)
   H+ [periplasm] + Melibiose [periplasm] => H+ [cytosol] + Melibiose [cytosol]
   Genes: EEG87981_1

45. Methanol reversible transport via diffusion (periplasm)
   Methanol [periplasm] <=> Methanol [cytosol]
   Genes: none (spontaneous)

46. Orotate transport via proton symport (2 H) (periplasm)
   2 H+ [periplasm] + Orotate [periplasm] => 2 H+ [cytosol] + Orotate [cytosol]
   Genes: EEG91417_1

47. Phosphatidate transport via ABC system (n-C14:0, periplasm)
   ATP [cytosol] + H2O [cytosol] + 1,2-ditetradecanoyl-sn-glycerol 3-phosphate [cytosol] => ADP [cytosol] + H+ [cytosol] + Phosphate [cytosol] + 1,2-ditetradecanoyl-sn-glycerol 3-phosphate [periplasm]
   Genes: EEG87967_1 or EEG89069_1 or EEG89108_1

48. Phosphatidate transport via ABC system (n-C16:0, periplasm)
   ATP [cytosol] + H2O [cytosol] + 1,2-dihexadecanoyl-sn-glycerol 3-phosphate [cytosol] => ADP [cytosol] + H+ [cytosol] + Phosphate [cytosol] + 1,2-dihexadecanoyl-sn-glycerol 3-phosphate [periplasm]
   Genes: EEG87967_1 or EEG89069_1 or EEG89108_1

49. Phosphatidate transport via ABC system (n-C16:1, periplasm)
   ATP [cytosol] + H2O [cytosol] + 1,2-dihexadec-9-enoyl-sn-glycerol 3-phosphate [cytosol] => ADP [cytosol] + H+ [cytosol] + Phosphate [cytosol] + 1,2-dihexadec-9-enoyl-sn-glycerol 3-phosphate [periplasm]
   Genes: EEG87967_1 or EEG89069_1 or EEG89108_1

50. Phosphatidate transport via ABC system (n-C18:0, periplasm)
   ATP [cytosol] + H2O [cytosol] + 1,2-dioctadecanoyl-sn-glycerol 3-phosphate [cytosol] => ADP [cytosol] + H+ [cytosol] + Phosphate [cytosol] + 1,2-dioctadecanoyl-sn-glycerol 3-phosphate [periplasm]
   Genes: EEG87967_1 or EEG89069_1 or EEG89108_1

51. Phosphatidate transport via ABC system (n-C18:1, periplasm)
   ATP [cytosol] + H2O [cytosol] + 1,2-dioctadec-11-enoyl-sn-glycerol 3-phosphate [cytosol] => ADP [cytosol] + H+ [cytosol] + Phosphate [cytosol] + 1,2-dioctadec-11-enoyl-sn-glycerol 3-phosphate [periplasm]
   Genes: EEG87967_1 or EEG89069_1 or EEG89108_1

52. Phosphatidylethanolamine transport via ABC system (n-C12:0, periplasm)
   ATP [cytosol] + H2O [cytosol] + Phosphatidylethanolamine (didodecanoyl, n-C12:0) [cytosol] => ADP [cytosol] + H+ [cytosol] + Phosphate [cytosol] + Phosphatidylethanolamine (didodecanoyl, n-C12:0) [periplasm]
   Genes: EEG87967_1 or EEG89069_1 or EEG89108_1 or EEG89188_1

53. Phosphatidylethanolamine transport via ABC system (n-C14:0, periplasm)
   ATP [cytosol] + H2O [cytosol] + Phosphatidylethanolamine (ditetradecanoyl, n-C14:0) [cytosol] => ADP [cytosol] + H+ [cytosol] + Phosphate [cytosol] + Phosphatidylethanolamine (ditetradecanoyl, n-C14:0) [periplasm]
   Genes: EEG87967_1 or EEG89069_1 or EEG89108_1

54. Phosphatidylethanolamine transport via ABC system (n-C16:0, periplasm)
   ATP [cytosol] + H2O [cytosol] + Phosphatidylethanolamine (dihexadecanoyl, n-C16:0) [cytosol] => ADP [cytosol] + H+ [cytosol] + Phosphate [cytosol] + Phosphatidylethanolamine (dihexadecanoyl, n-C16:0) [periplasm]
   Genes: EEG87967_1 or EEG89069_1 or EEG89108_1 or EEG89188_1

55. Phosphatidylethanolamine transport via ABC system (n-C16:1, periplasm)
   ATP [cytosol] + H2O [cytosol] + Phosphatidylethanolamine (dihexadec-9enoyl, n-C16:1) [cytosol] => ADP [cytosol] + H+ [cytosol] + Phosphate [cytosol] + Phosphatidylethanolamine (dihexadec-9enoyl, n-C16:1) [periplasm]
   Genes: EEG87967_1 or EEG89069_1 or EEG89108_1 or EEG89188_1

56. Phosphatidylethanolamine transport via ABC system (n-C18:0, periplasm)
   ATP [cytosol] + H2O [cytosol] + Phosphatidylethanolamine (dioctadecanoyl, n-C18:0) [cytosol] => ADP [cytosol] + H+ [cytosol] + Phosphate [cytosol] + Phosphatidylethanolamine (dioctadecanoyl, n-C18:0) [periplasm]
   Genes: EEG87967_1 or EEG89069_1 or EEG89108_1 or EEG89188_1

57. Phosphatidylethanolamine transport via ABC system (n-C18:1, periplasm)
   ATP [cytosol] + H2O [cytosol] + Phosphatidylethanolamine (dioctadec-11-enoyl, n-C18:1) [cytosol] => ADP [cytosol] + H+ [cytosol] + Phosphate [cytosol] + Phosphatidylethanolamine (dioctadec-11-enoyl, n-C18:1) [periplasm]
   Genes: EEG87967_1 or EEG89069_1 or EEG89108_1 or EEG89188_1

58. Phosphatidylglycerol transport via ABC system (n-C12:0, periplasm)
   ATP [cytosol] + H2O [cytosol] + Phosphatidylglycerol (didodecanoyl, n-C12:0) [cytosol] => ADP [cytosol] + H+ [cytosol] + Phosphate [cytosol] + Phosphatidylglycerol (didodecanoyl, n-C12:0) [periplasm]
   Genes: EEG87967_1 or EEG89069_1 or EEG89108_1

59. Phosphatidylglycerol transport via ABC system (n-C14:0, periplasm)
   ATP [cytosol] + H2O [cytosol] + Phosphatidylglycerol (ditetradecanoyl, n-C14:0) [cytosol] => ADP [cytosol] + H+ [cytosol] + Phosphate [cytosol] + Phosphatidylglycerol (ditetradecanoyl, n-C14:0) [periplasm]
   Genes: EEG87967_1 or EEG89069_1 or EEG89108_1

60. Phosphatidylglycerol transport via ABC system (n-C14:1, periplasm)
   ATP [cytosol] + H2O [cytosol] + Phosphatidylglycerol (ditetradec-7-enoyl, n-C14:1) [cytosol] => ADP [cytosol] + H+ [cytosol] + Phosphate [cytosol] + Phosphatidylglycerol (ditetradec-7-enoyl, n-C14:1) [periplasm]
   Genes: EEG87967_1 or EEG89069_1 or EEG89108_1

61. Phosphatidylglycerol transport via ABC system (n-C16:0, periplasm)
   ATP [cytosol] + H2O [cytosol] + Phosphatidylglycerol (dihexadecanoyl, n-C16:0) [cytosol] => ADP [cytosol] + H+ [cytosol] + Phosphate [cytosol] + Phosphatidylglycerol (dihexadecanoyl, n-C16:0) [periplasm]
   Genes: EEG87967_1 or EEG89069_1 or EEG89108_1

62. Phosphatidylglycerol transport via ABC system (n-C16:1, periplasm)
   ATP [cytosol] + H2O [cytosol] + Phosphatidylglycerol (dihexadec-9-enoyl, n-C16:1) [cytosol] => ADP [cytosol] + H+ [cytosol] + Phosphate [cytosol] + Phosphatidylglycerol (dihexadec-9-enoyl, n-C16:1) [periplasm]
   Genes: EEG87967_1 or EEG89069_1 or EEG89108_1

63. Phosphatidylglycerol transport via ABC system (n-C18:0, periplasm)
   ATP [cytosol] + H2O [cytosol] + Phosphatidylglycerol (dioctadecanoyl, n-C18:0) [cytosol] => ADP [cytosol] + H+ [cytosol] + Phosphate [cytosol] + Phosphatidylglycerol (dioctadecanoyl, n-C18:0) [periplasm]
   Genes: EEG87967_1 or EEG89069_1 or EEG89108_1

64. Phosphatidylglycerol transport via ABC system (n-C18:1, periplasm)
   ATP [cytosol] + H2O [cytosol] + Phosphatidylglycerol (dioctadec-11-enoyl, n-C18:1) [cytosol] => ADP [cytosol] + H+ [cytosol] + Phosphate [cytosol] + Phosphatidylglycerol (dioctadec-11-enoyl, n-C18:1) [periplasm]
   Genes: EEG87967_1 or EEG89069_1 or EEG89108_1

65. Phosphatidylglycerophosphate transport via ABC system (n-C12:0, periplasm)
   ATP [cytosol] + H2O [cytosol] + Phosphatidylglycerophosphate (didodecanoyl, n-C12:0) [cytosol] => ADP [cytosol] + H+ [cytosol] + Phosphate [cytosol] + Phosphatidylglycerophosphate (didodecanoyl, n-C12:0) [periplasm]
   Genes: EEG87967_1 or EEG89069_1 or EEG89108_1 or EEG89188_1

66. Phosphatidylglycerophosphate transport via ABC system (n-C14:0, periplasm)
   ATP [cytosol] + H2O [cytosol] + Phosphatidylglycerophosphate (ditetradecanoyl, n-C14:0) [cytosol] => ADP [cytosol] + H+ [cytosol] + Phosphate [cytosol] + Phosphatidylglycerophosphate (ditetradecanoyl, n-C14:0) [periplasm]
   Genes: EEG87967_1 or EEG89069_1 or EEG89108_1

67. Phosphatidylglycerophosphate transport via ABC system (n-C16:0, periplasm)
   ATP [cytosol] + H2O [cytosol] + Phosphatidylglycerophosphate (dihexadecanoyl, n-C16:0) [cytosol] => ADP [cytosol] + H+ [cytosol] + Phosphate [cytosol] + Phosphatidylglycerophosphate (dihexadecanoyl, n-C16:0) [periplasm]
   Genes: EEG87967_1 or EEG89069_1 or EEG89108_1 or EEG89188_1

68. Phosphatidylglycerophosphate transport via ABC system (n-C16:1, periplasm)
   ATP [cytosol] + H2O [cytosol] + Phosphatidylglycerophosphate (dihexadec-9-enoyl, n-C16:1) [cytosol] => ADP [cytosol] + H+ [cytosol] + Phosphate [cytosol] + Phosphatidylglycerophosphate (dihexadec-9-enoyl, n-C16:1) [periplasm]
   Genes: EEG87967_1 or EEG89069_1 or EEG89108_1 or EEG89188_1

69. Phosphatidylglycerophosphate transport via ABC system (n-C18:0, periplasm)
   ATP [cytosol] + H2O [cytosol] + Phosphatidylglycerophosphate (dioctadecanoyl, n-C18:0) [cytosol] => ADP [cytosol] + H+ [cytosol] + Phosphate [cytosol] + Phosphatidylglycerophosphate (dioctadecanoyl, n-C18:0) [periplasm]
   Genes: EEG87967_1 or EEG89069_1 or EEG89108_1 or EEG89188_1

70. Phosphatidylglycerophosphate transport via ABC system (n-C18:1, periplasm)
   ATP [cytosol] + H2O [cytosol] + Phosphatidylglycerophosphate (dioctadec-11-enoyl, n-C18:1) [cytosol] => ADP [cytosol] + H+ [cytosol] + Phosphate [cytosol] + Phosphatidylglycerophosphate (dioctadec-11-enoyl, n-C18:1) [periplasm]
   Genes: EEG87967_1 or EEG89069_1 or EEG89108_1 or EEG89188_1

71. Phosphate transport in via three Na+ symporter (periplasm)
   3 Sodium [periplasm] + Phosphate [periplasm] => 3 Sodium [cytosol] + Phosphate [cytosol]
   Genes: EEG90563_1

72. Inorganic diphosphatase (one proton translocation) (periplasm), EC 3.6.1.1
   H2O [cytosol] + Diphosphate [cytosol] => 2 Phosphate [cytosol] + H+ [periplasm]
   Genes: EEG89879_1

73. Putrescine transport via ABC system (periplasm), EC 3.6.3.31
   ATP [cytosol] + H2O [cytosol] + Putrescine [periplasm] => ADP [cytosol] + H+ [cytosol] + Phosphate [cytosol] + Putrescine [cytosol]
   Genes: EEG90335_1

74. D-ribose transport via ABC system (periplasm), EC 3.6.3.17
   ATP [cytosol] + H2O [cytosol] + D-Ribose [periplasm] => ADP [cytosol] + H+ [cytosol] + Phosphate [cytosol] + D-Ribose [cytosol]
   Genes: EEG91414_1 or (EEG90971_1 and EEG90972_1 and EEG90973_1) or (EEG90971_1 and EEG90972_1 and EEG91197_1) or (EEG90971_1 and EEG90972_1 and EEG90973_1 and EEG90974_1)

75. Salmochelin S4 transport via ABC system periplasm
   ATP [cytosol] + H2O [cytosol] + Salmochelin-S4 [cytosol] => ADP [cytosol] + H+ [cytosol] + Phosphate [cytosol] + Salmochelin-S4 [periplasm]
   Genes: EEG90788_1

76. Succinate transport via proton symport (2 H) (periplasm)
   2 H+ [periplasm] + Succinate [periplasm] => 2 H+ [cytosol] + Succinate [cytosol]
   Genes: EEG91417_1

77. Sucrose transport via PEP:Pyr  (periplasm)
   Phosphoenolpyruvate [cytosol] + Sucrose [periplasm] => Pyruvate [cytosol] + Sucrose 6-phosphate [cytosol]
   Genes: EEG87960_1

78. D-xylose transport in via proton symport (periplasm)
   H+ [periplasm] + D-Xylose [periplasm] => H+ [cytosol] + D-Xylose [cytosol]
   Genes: EEG89960_1

79. L-xylulose transport in via proton symport (periplasm)
   H+ [periplasm] + L-Xylulose [periplasm] => H+ [cytosol] + L-Xylulose [cytosol]

80. D-arabinose transport via proton symport (periplasm)
   H+ [periplasm] + D Arabinose [periplasm] => H+ [cytosol] + D Arabinose [cytosol]

81. D-arabinose transport via proton antiport (periplasm)
   H+ [periplasm] + D Arabinose [cytosol] => H+ [cytosol] + D Arabinose [periplasm]
   Genes: EEG87961_1

82. Glutathione export via ABC system (cytoplasm to periplasm)
   ATP [cytosol] + Reduced glutathione [cytosol] + H2O [cytosol] => ADP [cytosol] + H+ [cytosol] + Phosphate [cytosol] + Reduced glutathione [periplasm]
   Genes: EEG88306_1

83. Reduced glutathione via ABC system (periplasm)
   ATP [cytosol] + H2O [cytosol] + Reduced glutathione [periplasm] => ADP [cytosol] + Reduced glutathione [cytosol] + H+ [cytosol] + Phosphate [cytosol]

Subsystem: Transport, Inner Membrane